EMBL GEMs Vagococcus fluvialis bH819: Amino acids and related molecules
Organism: Vagococcus fluvialis bH819
11 reactions and 6 genes.
The model file names no subsystems; reactions are grouped by the subsystem or pathway that their identifiers have in BiGG, VMH, KEGG or MetaCyc, so a group may be only a fragment of its pathway.

reaction | equation | compartment | EC | gene rule | PMID
Dihydroxy acid dehydratase  2 3 dihydroxy 3 methylpentanoate | (R)-2,3-Dihydroxy-3-methylpentanoate -> H2O + R 2 Oxo 3 methylpentanoate | cytosol | - | - | -
Isoleucine dehydrogenase | H2O + L-Isoleucine + NAD+ <-> H+ + NADH + Ammonium + R 2 Oxo 3 methylpentanoate | cytosol | 1.4.1.20, 1.4.1.9 | WP_086951569.1 | -
3 hydroxyisobutyrate dehydrogenase | NAD+ + 3-Hydroxy-2-methylpropanoate -> H+ + NADH + 2R 2 Methyl 3 oxopropanoate | cytosol | - | - | -
Imidazolonepropionase | H2O + 4-Imidazolone-5-propanoate -> N-Formimidoyl-L-glutamate | cytosol | 3.5.2, 3.5.2.7 | WP_086950314.1 | -
Methylmalonate semialdehyde dehydrogenase  acylating | CoA + NAD+ + S Methylmalonate semialdehyde -> CO2 + NADH + Propanoyl-CoA | cytosol | - | WP_086951669.1 | -
5 deoxyribos 5 ylhomocysteinase | H2O + S-Ribosyl-L-homocysteine -> L-Homocysteine + D-Ribose | cytosol | 4.4.1.21 | - | -
Tryptophanase  L cysteine | L-Cysteine + H2O -> H+ + Hydrogen sulfide + Ammonium + Pyruvate | cytosol | 4.4.1.1, 4.4.1.28, 4.4.1.8 | WP_086950358.1 | -
L methionine R oxide reductase  trdrd | Reduced thioredoxin + L methionine R oxide -> H2O + L-Methionine + Oxidized thioredoxin | cytosol | - | WP_086951197.1 | -
L methionine R oxide  H2O2 | Hydrogen peroxide + L-Methionine -> H2O + L methionine R oxide | cytosol | - | WP_086951197.1 | -
L methionine S oxide reductase  H2O2 | Hydrogen peroxide + L-Methionine -> H2O + L Methionine S oxide | cytosol | - | WP_086951355.1 | -
L methionine S oxide reductase  trdrd | Reduced thioredoxin + L Methionine S oxide -> H2O + L-Methionine + Oxidized thioredoxin | cytosol | 1.8.4.13, 1.8.4.14 | WP_086951355.1 | -

Genes: WP_086951569.1, WP_086950314.1, WP_086951197.1, WP_086951355.1, WP_086951669.1, WP_086950358.1